Transport, Inner Membrane in an organism or community that the file does not name (part 2 of 2)
Subsystem of iSFxv_1172 (pascalaldo/bigg_models_data), a genome-scale metabolic model of an organism or community that the file does not name. It holds 298 reactions and 191 genes.

153. guanine transport in via proton symport (periplasm) (GUAt2pp)
   H+ [periplasm] + Guanine [periplasm] → Guanine [cytosol] + H+ [cytosol]
   Genes: SFxv_4022

154. Guanine transport via diffusion (periplasm) (GUAtpp)
   Guanine [periplasm] ⇌ Guanine [cytosol]

155. H2O transport via diffusion (periplasm) (H2Otpp)
   H2O [periplasm] ⇌ H2O [cytosol]
   Genes: SFxv_0903 (can also be spontaneous)

156. h2s transport (periplasm) (H2St1pp)
   Hydrogen sulfide [cytosol] → Hydrogen sulfide [periplasm]
   Genes: none (spontaneous)

157. hydrogen transport diffusion (periplasm) (H2tpp)
   H2 [periplasm] ⇌ H2 [cytosol]
   Genes: none (spontaneous)

158. L-histidine transport via ABC system (periplasm) (HISabcpp), EC 3.6.3.21
   H2O [cytosol] + L-Histidine [periplasm] + ATP [cytosol] → L-Histidine [cytosol] + Phosphate [cytosol] + H+ [cytosol] + ADP [cytosol]
   Genes: SFxv_2630 and SFxv_2628 and SFxv_2627 and SFxv_2629

159. L-histidine reversible transport via proton symport (periplasm) (HISt2rpp)
   L-Histidine [periplasm] + H+ [periplasm] ⇌ L-Histidine [cytosol] + H+ [cytosol]
   Genes: SFxv_0115

160. L-homoserineserine efflux via proton symport (HOMt2pp)
   L-Homoserine [cytosol] + H+ [periplasm] → L-Homoserine [periplasm] + H+ [cytosol]
   Genes: SFxv_0832 or SFxv_4253

161. Hypoxanthine transport (periplasm) (HYXNtpp)
   Hypoxanthine [periplasm] ⇌ Hypoxanthine [cytosol]

162. L-isoleucine transport via ABC system (periplasm) (ILEabcpp)
   H2O [cytosol] + L-Isoleucine [periplasm] + ATP [cytosol] → Phosphate [cytosol] + H+ [cytosol] + ADP [cytosol] + L-Isoleucine [cytosol]
   Genes: SFxv_3788 and SFxv_3789 and SFxv_3791 and SFxv_3794 and SFxv_3790

163. L-isoleucine reversible transport via proton symport (periplasm) (ILEt2rpp)
   L-Isoleucine [periplasm] + H+ [periplasm] ⇌ H+ [cytosol] + L-Isoleucine [cytosol]
   Genes: SFxv_0378

164. Indole transport via proton symport, reversible (periplasm) (INDOLEt2rpp)
   Indole [periplasm] + H+ [periplasm] ⇌ Indole [cytosol] + H+ [cytosol]
   Genes: SFxv_3514

165. Na+/myo-inositol symporter (periplasm) (INOSTt4pp)
   Sodium [periplasm] + myo-Inositol [periplasm] → Sodium [cytosol] + myo-Inositol [cytosol]
   Genes: SFxv_4113

166. inosine transport in via proton symport (periplasm) (INSt2pp)
   H+ [periplasm] + Inosine [periplasm] → H+ [cytosol] + Inosine [cytosol]
   Genes: SFxv_3242

167. isethionate transport via ABC system (periplasm) (ISETACabcpp)
   H2O [cytosol] + ATP [cytosol] + Isethionic acid [periplasm] → Phosphate [cytosol] + Isethionic acid [cytosol] + ADP [cytosol] + H+ [cytosol]
   Genes: SFxv_0267 and SFxv_0266 and SFxv_0265

168. KDO(2)-lipid IV A transport via ABC system (periplasm) (K2L4Aabcpp)
   H2O [cytosol] + KDO(2)-lipid IV(A) [cytosol] + ATP [cytosol] → Phosphate [cytosol] + H+ [cytosol] + KDO(2)-lipid IV(A) [periplasm] + ADP [cytosol]
   Genes: SFxv_0985

169. L-lactate reversible transport via proton symport (periplasm) (L-LACt2rpp)
   H+ [periplasm] + L-Lactate [periplasm] ⇌ H+ [cytosol] + L-Lactate [cytosol]
   Genes: SFxv_3970 or SFxv_3308

170. L-alanyl-D-glutamate transport in via proton symport (periplasm) (LALADGLUtpp)
   L-alanine-D-glutamate [periplasm] + H+ [periplasm] → L-alanine-D-glutamate [cytosol] + H+ [cytosol]
   Genes: SFxv_1861 or SFxv_3843 or SFxv_0648

171. L-alanyl-L-glutamate transport in via proton symport (periplasm) (LALALGLUtpp)
   H+ [periplasm] + L-alanine-L-glutamate [periplasm] → L-alanine-L-glutamate [cytosol] + H+ [cytosol]
   Genes: SFxv_1861 or SFxv_3843 or SFxv_0648

172. Lactose transport via proton aniport (periplasm) (LCTSt3ipp)
   H+ [periplasm] + Lactose [cytosol] → H+ [cytosol] + Lactose [periplasm]
   Genes: SFxv_2488 or SFxv_0069 or SFxv_1756

173. L-leucine transport via ABC system (periplasm) (LEUabcpp)
   H2O [cytosol] + L-Leucine [periplasm] + ATP [cytosol] → Phosphate [cytosol] + H+ [cytosol] + ADP [cytosol] + L-Leucine [cytosol]
   Genes: (SFxv_3788 and SFxv_3789 and SFxv_3791 and SFxv_3794 and SFxv_3790) or (SFxv_3788 and SFxv_3789 and SFxv_3791 and SFxv_3792 and SFxv_3790)

174. L-leucine reversible transport via proton symport (periplasm) (LEUt2rpp)
   H+ [periplasm] + L-Leucine [periplasm] ⇌ H+ [cytosol] + L-Leucine [cytosol]
   Genes: SFxv_0378

175. Lipoate transport via proton symport (periplasm) (LIPOt2pp)
   Lipoate [periplasm] + H+ [periplasm] → H+ [cytosol] + Lipoate [cytosol]

176. L-Lyxose transport via proton symport (periplasm) (LYXt2pp)
   H+ [periplasm] + L-Lyxose [periplasm] → H+ [cytosol] + L-Lyxose [cytosol]
   Genes: SFxv_4343

177. D-Malate transport via proton symport (2 H) (periplasm) (MALDt2_2pp)
   2 H+ [periplasm] + D-Malate [periplasm] → 2 H+ [cytosol] + D-Malate [cytosol]
   Genes: SFxv_3881

178. maltohexaose transport via ABC system (periplasm) (MALTHXabcpp)
   H2O [cytosol] + Maltohexaose [periplasm] + ATP [cytosol] → Phosphate [cytosol] + H+ [cytosol] + ADP [cytosol] + Maltohexaose [cytosol]
   Genes: SFxv_4547 and SFxv_4548 and SFxv_4549 and SFxv_4546

179. maltopentaose transport via ABC system (periplasm) (MALTPTabcpp)
   H2O [cytosol] + Maltopentaose [periplasm] + ATP [cytosol] → H+ [cytosol] + Maltopentaose [cytosol] + ADP [cytosol] + Phosphate [cytosol]
   Genes: SFxv_4547 and SFxv_4548 and SFxv_4549 and SFxv_4546

180. Maltotriose transport via ABC system (periplasm) (MALTTRabcpp), EC 3.6.3
   H2O [cytosol] + Maltotriose [periplasm] + ATP [cytosol] → Phosphate [cytosol] + H+ [cytosol] + ADP [cytosol] + Maltotriose [cytosol]
   Genes: SFxv_4547 and SFxv_4548 and SFxv_4549 and SFxv_4546

181. maltotetraose transport via ABC system (periplasm) (MALTTTRabcpp), EC 3.6.3
   H2O [cytosol] + Maltotetraose [periplasm] + ATP [cytosol] → Maltotetraose [cytosol] + Phosphate [cytosol] + H+ [cytosol] + ADP [cytosol]
   Genes: SFxv_4547 and SFxv_4548 and SFxv_4549 and SFxv_4546

182. maltose transport via ABC system (periplasm) (MALTabcpp), EC 3.6.3.19
   H2O [cytosol] + Maltose [periplasm] + ATP [cytosol] → Phosphate [cytosol] + H+ [cytosol] + Maltose [cytosol] + ADP [cytosol]
   Genes: SFxv_4547 and SFxv_4548 and SFxv_4549 and SFxv_4546

183. maltose transport via PEP:Pyr PTS (periplasm) (MALTptspp)
   Maltose [periplasm] + Phosphoenolpyruvate [cytosol] → Pyruvate [cytosol] + Maltose 6'-phosphate [cytosol]
   Genes: SFxv_2721 and SFxv_1847 and SFxv_2719 and SFxv_2720

184. Mannose-6-phosphate transport via phosphate antiport (periplasm) (MAN6Pt6_2pp)
   2 Phosphate [cytosol] + D-Mannose 6-phosphate [periplasm] → 2 Phosphate [periplasm] + D-Mannose 6-phosphate [cytosol]
   Genes: SFxv_4127

185. 2-O-alpha-mannosyl-D-glycerate transport via PEP:Pyr PTS (periplasm) (MANGLYCptspp)
   2(alpha-D-Mannosyl)-D-glycerate [periplasm] + Phosphoenolpyruvate [cytosol] → Pyruvate [cytosol] + 2(alpha-D-Mannosyl-6-phosphate)-D-glycerate [cytosol]
   Genes: SFxv_0624 and SFxv_2719 and SFxv_2720

186. D-mannose transport via PEP:Pyr PTS (periplasm) (MANptspp)
   Phosphoenolpyruvate [cytosol] + D-Mannose [periplasm] → Pyruvate [cytosol] + D-Mannose 6-phosphate [cytosol]
   Genes: SFxv_1598 and SFxv_1597 and SFxv_1596 and SFxv_2719 and SFxv_2720

187. Methanol reversible transport via diffusion (periplasm) (MEOHtrpp)
   Methanol [periplasm] ⇌ Methanol [cytosol]
   Genes: none (spontaneous)

188. D-methionine transport via ABC system (periplasm) (METDabcpp)
   H2O [cytosol] + D-Methionine [periplasm] + ATP [cytosol] → Phosphate [cytosol] + H+ [cytosol] + D-Methionine [cytosol] + ADP [cytosol]
   Genes: SFxv_0199 and SFxv_0200 and SFxv_0198

189. L-methionine S-oxide transport via ABC system (periplasm) (METSOX1abcpp)
   H2O [cytosol] + L-Methionine Sulfoxide [periplasm] + ATP [cytosol] → Phosphate [cytosol] + H+ [cytosol] + ADP [cytosol] + L-Methionine Sulfoxide [cytosol]

190. L-methionine R-oxide transport via ABC system (periplasm) (METSOX2abcpp)
   H2O [cytosol] + L-methionine-R-sulfoxide [periplasm] + ATP [cytosol] → Phosphate [cytosol] + H+ [cytosol] + ADP [cytosol] + L-methionine-R-sulfoxide [cytosol]

191. L-methionine transport via ABC system (periplasm) (METabcpp)
   H2O [cytosol] + L-Methionine [periplasm] + ATP [cytosol] → Phosphate [cytosol] + H+ [cytosol] + ADP [cytosol] + L-Methionine [cytosol]
   Genes: SFxv_0199 and SFxv_0200 and SFxv_0198

192. mannitol transport via PEP:Pyr PTS (periplasm) (MNLptspp)
   D-Mannitol [periplasm] + Phosphoenolpyruvate [cytosol] → Pyruvate [cytosol] + D-Mannitol 1-phosphate [cytosol]
   Genes: SFxv_3960 and SFxv_2719 and SFxv_2720

193. manganese (Mn+2) transport in via proton symport (periplasm) (MNt2pp)
   H+ [periplasm] + Mn2+ [periplasm] → H+ [cytosol] + Mn2+ [cytosol]
   Genes: SFxv_2704

194. Nicotinic acid uptake (periplasm) (NACtpp)
   Nicotinate [periplasm] → Nicotinate [cytosol]

195. NMN permease (periplasm) (NMNPtpp)
   NMN [periplasm] → NMN [cytosol]
   Genes: SFxv_0609

196. NMN transport via NMN glycohydrolase (periplasm) (NMNt7pp), EC 3.2.2.14
   H2O [cytosol] + NMN [periplasm] → H+ [cytosol] + Nicotinamide [cytosol] + alpha-D-Ribose 5-phosphate [cytosol]

197. Orotate transport via proton symport (2 H) (periplasm) (OROTt2_2pp)
   Orotate [periplasm] + 2 H+ [periplasm] → 2 H+ [cytosol] + Orotate [cytosol]
   Genes: SFxv_3881

198. phosphatidate transport via ABC system (n-C12:0, periplasm) (PA120abcpp)
   H2O [cytosol] + 1,2-didodecanoyl-sn-glycerol 3-phosphate [cytosol] + ATP [cytosol] → 1,2-didodecanoyl-sn-glycerol 3-phosphate [periplasm] + Phosphate [cytosol] + H+ [cytosol] + ADP [cytosol]
   Genes: SFxv_0985

199. phosphatidate transport via ABC system (n-C14:0, periplasm) (PA140abcpp)
   H2O [cytosol] + 1,2-ditetradecanoyl-sn-glycerol 3-phosphate [cytosol] + ATP [cytosol] → Phosphate [cytosol] + H+ [cytosol] + ADP [cytosol] + 1,2-ditetradecanoyl-sn-glycerol 3-phosphate [periplasm]
   Genes: SFxv_0985

200. phosphatidate transport via ABC system (n-C14:1, periplasm) (PA141abcpp)
   H2O [cytosol] + 1,2-ditetradec-7-enoyl-sn-glycerol 3-phosphate [cytosol] + ATP [cytosol] → Phosphate [cytosol] + H+ [cytosol] + ADP [cytosol] + 1,2-ditetradec-7-enoyl-sn-glycerol 3-phosphate [periplasm]
   Genes: SFxv_0985

201. phosphatidate transport via ABC system (n-C16:0, periplasm) (PA160abcpp)
   H2O [cytosol] + 1,2-dihexadecanoyl-sn-glycerol 3-phosphate [cytosol] + ATP [cytosol] → Phosphate [cytosol] + H+ [cytosol] + ADP [cytosol] + 1,2-dihexadecanoyl-sn-glycerol 3-phosphate [periplasm]
   Genes: SFxv_0985

202. phosphatidate transport via ABC system (n-C16:1, periplasm) (PA161abcpp)
   H2O [cytosol] + 1,2-dihexadec-9-enoyl-sn-glycerol 3-phosphate [cytosol] + ATP [cytosol] → Phosphate [cytosol] + H+ [cytosol] + ADP [cytosol] + 1,2-dihexadec-9-enoyl-sn-glycerol 3-phosphate [periplasm]
   Genes: SFxv_0985

203. phosphatidate transport via ABC system (n-C18:0, periplasm) (PA180abcpp)
   H2O [cytosol] + 1,2-dioctadecanoyl-sn-glycerol 3-phosphate [cytosol] + ATP [cytosol] → 1,2-dioctadecanoyl-sn-glycerol 3-phosphate [periplasm] + H+ [cytosol] + ADP [cytosol] + Phosphate [cytosol]
   Genes: SFxv_0985

204. phosphatidate transport via ABC system (n-C18:1, periplasm) (PA181abcpp)
   H2O [cytosol] + 1,2-dioctadec-11-enoyl-sn-glycerol 3-phosphate [cytosol] + ATP [cytosol] → 1,2-dioctadec-11-enoyl-sn-glycerol 3-phosphate [periplasm] + H+ [cytosol] + ADP [cytosol] + Phosphate [cytosol]
   Genes: SFxv_0985

205. phenylacetaldehyde reversible transport via proton symport (periplasm) (PACALDt2rpp)
   Phenylacetaldehyde [periplasm] + H+ [periplasm] ⇌ Phenylacetaldehyde [cytosol] + H+ [cytosol]

206. phosphatidylethanolamine transport via ABC system (n-C12:0, periplasm) (PE120abcpp)
   H2O [cytosol] + phosphatidylethanolamine (didodecanoyl, n-C12:0) [cytosol] + ATP [cytosol] → phosphatidylethanolamine (didodecanoyl, n-C12:0) [periplasm] + Phosphate [cytosol] + ADP [cytosol] + H+ [cytosol]
   Genes: SFxv_0985

207. phosphatidylethanolamine transport via ABC system (n-C14:0, periplasm) (PE140abcpp)
   H2O [cytosol] + phosphatidylethanolamine (ditetradecanoyl, n-C14:0) [cytosol] + ATP [cytosol] → Phosphate [cytosol] + H+ [cytosol] + ADP [cytosol] + phosphatidylethanolamine (ditetradecanoyl, n-C14:0) [periplasm]
   Genes: SFxv_0985

208. phosphatidylethanolamine transport via ABC system (n-C14:1, periplasm) (PE141abcpp)
   H2O [cytosol] + phosphatidylethanolamine (ditetradec-7-enoyl, n-C14:1) [cytosol] + ATP [cytosol] → Phosphate [cytosol] + H+ [cytosol] + ADP [cytosol] + phosphatidylethanolamine (ditetradec-7-enoyl, n-C14:1) [periplasm]
   Genes: SFxv_0985

209. phosphatidylethanolamine transport via ABC system (n-C16:0, periplasm) (PE160abcpp)
   H2O [cytosol] + phosphatidylethanolamine (dihexadecanoyl, n-C16:0) [cytosol] + ATP [cytosol] → Phosphate [cytosol] + H+ [cytosol] + ADP [cytosol] + phosphatidylethanolamine (dihexadecanoyl, n-C16:0) [periplasm]
   Genes: SFxv_0985

210. phosphatidylethanolamine transport via ABC system (n-C16:1, periplasm) (PE161abcpp)
   H2O [cytosol] + phosphatidylethanolamine (dihexadec-9enoyl, n-C16:1) [cytosol] + ATP [cytosol] → Phosphate [cytosol] + H+ [cytosol] + phosphatidylethanolamine (dihexadec-9enoyl, n-C16:1) [periplasm] + ADP [cytosol]
   Genes: SFxv_0985

211. phosphatidylethanolamine transport via ABC system (n-C18:0, periplasm) (PE180abcpp)
   H2O [cytosol] + phosphatidylethanolamine (dioctadecanoyl, n-C18:0) [cytosol] + ATP [cytosol] → phosphatidylethanolamine (dioctadecanoyl, n-C18:0) [periplasm] + Phosphate [cytosol] + H+ [cytosol] + ADP [cytosol]
   Genes: SFxv_0985

212. phosphatidylethanolamine transport via ABC system (n-C18:1, periplasm) (PE181abcpp)
   H2O [cytosol] + phosphatidylethanolamine (dioctadec-11-enoyl, n-C18:1) [cytosol] + ATP [cytosol] → Phosphate [cytosol] + H+ [cytosol] + ADP [cytosol] + phosphatidylethanolamine (dioctadec-11-enoyl, n-C18:1) [periplasm]
   Genes: SFxv_0985

213. phosphatidylglycerol transport via ABC system (n-C12:0, periplasm) (PG120abcpp)
   H2O [cytosol] + Phosphatidylglycerol (didodecanoyl, n-C12:0) [cytosol] + ATP [cytosol] → Phosphate [cytosol] + H+ [cytosol] + Phosphatidylglycerol (didodecanoyl, n-C12:0) [periplasm] + ADP [cytosol]
   Genes: SFxv_0985

214. phosphatidylglycerol transport via ABC system (n-C14:0, periplasm) (PG140abcpp)
   H2O [cytosol] + Phosphatidylglycerol (ditetradecanoyl, n-C14:0) [cytosol] + ATP [cytosol] → H+ [cytosol] + Phosphate [cytosol] + Phosphatidylglycerol (ditetradecanoyl, n-C14:0) [periplasm] + ADP [cytosol]
   Genes: SFxv_0985

215. phosphatidylglycerol transport via ABC system (n-C14:1, periplasm) (PG141abcpp)
   H2O [cytosol] + Phosphatidylglycerol (ditetradec-7-enoyl, n-C14:1) [cytosol] + ATP [cytosol] → Phosphatidylglycerol (ditetradec-7-enoyl, n-C14:1) [periplasm] + H+ [cytosol] + ADP [cytosol] + Phosphate [cytosol]
   Genes: SFxv_0985

216. phosphatidylglycerol transport via ABC system (n-C16:0, periplasm) (PG160abcpp)
   H2O [cytosol] + Phosphatidylglycerol (dihexadecanoyl, n-C16:0) [cytosol] + ATP [cytosol] → Phosphate [cytosol] + H+ [cytosol] + Phosphatidylglycerol (dihexadecanoyl, n-C16:0) [periplasm] + ADP [cytosol]
   Genes: SFxv_0985

217. phosphatidylglycerol transport via ABC system (n-C16:1, periplasm) (PG161abcpp)
   H2O [cytosol] + Phosphatidylglycerol (dihexadec-9-enoyl, n-C16:1) [cytosol] + ATP [cytosol] → Phosphate [cytosol] + H+ [cytosol] + ADP [cytosol] + Phosphatidylglycerol (dihexadec-9-enoyl, n-C16:1) [periplasm]
   Genes: SFxv_0985

218. phosphatidylglycerol transport via ABC system (n-C18:0, periplasm) (PG180abcpp)
   H2O [cytosol] + Phosphatidylglycerol (dioctadecanoyl, n-C18:0) [cytosol] + ATP [cytosol] → Phosphate [cytosol] + H+ [cytosol] + Phosphatidylglycerol (dioctadecanoyl, n-C18:0) [periplasm] + ADP [cytosol]
   Genes: SFxv_0985

219. phosphatidylglycerol transport via ABC system (n-C18:1, periplasm) (PG181abcpp)
   H2O [cytosol] + Phosphatidylglycerol (dioctadec-11-enoyl, n-C18:1) [cytosol] + ATP [cytosol] → Phosphatidylglycerol (dioctadec-11-enoyl, n-C18:1) [periplasm] + Phosphate [cytosol] + H+ [cytosol] + ADP [cytosol]
   Genes: SFxv_0985

220. phosphatidylglycerophosphate transport via ABC system (n-C12:0, periplasm) (PGP120abcpp)
   H2O [cytosol] + Phosphatidylglycerophosphate (didodecanoyl, n-C12:0) [cytosol] + ATP [cytosol] → Phosphatidylglycerophosphate (didodecanoyl, n-C12:0) [periplasm] + Phosphate [cytosol] + H+ [cytosol] + ADP [cytosol]
   Genes: SFxv_0985

221. phosphatidylglycerophosphate transport via ABC system (n-C14:0, periplasm) (PGP140abcpp)
   H2O [cytosol] + Phosphatidylglycerophosphate (ditetradecanoyl, n-C14:0) [cytosol] + ATP [cytosol] → Phosphate [cytosol] + H+ [cytosol] + Phosphatidylglycerophosphate (ditetradecanoyl, n-C14:0) [periplasm] + ADP [cytosol]
   Genes: SFxv_0985

222. phosphatidylglycerophosphate transport via ABC system (n-C14:1, periplasm) (PGP141abcpp)
   H2O [cytosol] + Phosphatidylglycerophosphate (ditetradec-7-enoyl, n-C14:1) [cytosol] + ATP [cytosol] → H+ [cytosol] + ADP [cytosol] + Phosphatidylglycerophosphate (ditetradec-7-enoyl, n-C14:1) [periplasm] + Phosphate [cytosol]
   Genes: SFxv_0985

223. phosphatidylglycerophosphate transport via ABC system (n-C16:0, periplasm) (PGP160abcpp)
   H2O [cytosol] + Phosphatidylglycerophosphate (dihexadecanoyl, n-C16:0) [cytosol] + ATP [cytosol] → Phosphatidylglycerophosphate (dihexadecanoyl, n-C16:0) [periplasm] + H+ [cytosol] + ADP [cytosol] + Phosphate [cytosol]
   Genes: SFxv_0985

224. phosphatidylglycerophosphate transport via ABC system (n-C16:1, periplasm) (PGP161abcpp)
   H2O [cytosol] + Phosphatidylglycerophosphate (dihexadec-9-enoyl, n-C16:1) [cytosol] + ATP [cytosol] → Phosphate [cytosol] + H+ [cytosol] + ADP [cytosol] + Phosphatidylglycerophosphate (dihexadec-9-enoyl, n-C16:1) [periplasm]
   Genes: SFxv_0985

225. phosphatidylglycerophosphate transport via ABC system (n-C18:0, periplasm) (PGP180abcpp)
   H2O [cytosol] + Phosphatidylglycerophosphate (dioctadecanoyl, n-C18:0) [cytosol] + ATP [cytosol] → Phosphate [cytosol] + H+ [cytosol] + ADP [cytosol] + Phosphatidylglycerophosphate (dioctadecanoyl, n-C18:0) [periplasm]
   Genes: SFxv_0985

226. phosphatidylglycerophosphate transport via ABC system (n-C18:1, periplasm) (PGP181abcpp)
   H2O [cytosol] + Phosphatidylglycerophosphate (dioctadec-11-enoyl, n-C18:1) [cytosol] + ATP [cytosol] → Phosphate [cytosol] + H+ [cytosol] + ADP [cytosol] + Phosphatidylglycerophosphate (dioctadec-11-enoyl, n-C18:1) [periplasm]
   Genes: SFxv_0985

227. protoheme transport via ABC system (periplasm) (PHEMEabcpp), EC 3.6.3.41
   H2O [cytosol] + Protoheme [cytosol] + ATP [cytosol] → Protoheme [periplasm] + H+ [cytosol] + ADP [cytosol] + Phosphate [cytosol]
   Genes: SFxv_2519 and SFxv_2518 and SFxv_2517 and ccmD and SFxv_2516

228. L-phenylalanine reversible transport via proton symport (periplasm) (PHEt2rpp)
   H+ [periplasm] + L-Phenylalanine [periplasm] ⇌ H+ [cytosol] + L-Phenylalanine [cytosol]
   Genes: SFxv_1960 or SFxv_0115 or SFxv_0535

229. Pantothenate sodium symporter (periplasm) (PNTOt4pp)
   Sodium [periplasm] + (R)-Pantothenate [periplasm] → Sodium [cytosol] + (R)-Pantothenate [cytosol]
   Genes: SFxv_3609

230. propanal transport via channel (periplasm) (PPALtpp)
   Propanal [cytosol] ⇌ Propanal [periplasm]

231. 3-phenylpropionate transport via proton symport, reversible (periplasm) (PPPNt2rpp)
   H+ [periplasm] + Phenylpropanoate [periplasm] ⇌ H+ [cytosol] + Phenylpropanoate [cytosol]
   Genes: SFxv_2839

232. L-Prolinylglycine (Pro-Gly) transport via ABC system (periplasm) (PROGLYabcpp)
   H2O [cytosol] + L-Prolinylglycine [periplasm] + ATP [cytosol] → Phosphate [cytosol] + H+ [cytosol] + ADP [cytosol] + L-Prolinylglycine [cytosol]
   Genes: SFxv_3902 and SFxv_3900 and SFxv_3899 and SFxv_3898 and SFxv_3897

233. L-proline transport via ABC system (periplasm) (PROabcpp)
   H2O [cytosol] + L-Proline [periplasm] + ATP [cytosol] → Phosphate [cytosol] + H+ [cytosol] + ADP [cytosol] + L-Proline [cytosol]
   Genes: SFxv_2967 and SFxv_2968 and SFxv_2969

234. L-proline reversible transport via proton symport (periplasm) (PROt2rpp)
   H+ [periplasm] + L-Proline [periplasm] ⇌ H+ [cytosol] + L-Proline [cytosol]
   Genes: SFxv_4486

235. putrescine transport via ABC system (periplasm) (PTRCabcpp), EC 3.6.3.31
   H2O [cytosol] + Putrescine [periplasm] + ATP [cytosol] → Phosphate [cytosol] + H+ [cytosol] + ADP [cytosol] + Putrescine [cytosol]
   Genes: (SFxv_0876 and SFxv_0877 and SFxv_0878 and SFxv_0879) or (SFxv_1281 and SFxv_1280 and SFxv_1279 and SFxv_1278)

236. putrescine/ornithine antiporter (periplasm) (PTRCORNt7pp)
   Putrescine [periplasm] + Ornithine [cytosol] ⇌ Putrescine [cytosol] + Ornithine [periplasm]
   Genes: SFxv_0666

237. arginine/ornithine antiporter (periplasm) (ARGORNt7pp)
   Ornithine [cytosol] + L-Arginine [periplasm] ⇌ L-Arginine [cytosol] + Ornithine [periplasm]
   Genes: SFxv_1822

238. Arginine/agmatine antiport (periplasm) (ARGAGMt7pp)
   Agmatine [cytosol] + L-Arginine [periplasm] ⇌ L-Arginine [cytosol] + Agmatine [periplasm]
   Genes: SFxv_4482

239. L-arginine transport out via proton antiport (cytoplasm to periplasm) (ARGt3pp)
   H+ [periplasm] + L-Arginine [cytosol] → H+ [cytosol] + L-Arginine [periplasm]
   Genes: SFxv_3187

240. L-arginine transport via ABC system (periplasm) (ARGabcpp), EC 3.6.3.21
   H2O [cytosol] + L-Arginine [periplasm] + ATP [cytosol] → Phosphate [cytosol] + H+ [cytosol] + ADP [cytosol] + L-Arginine [cytosol]
   Genes: (SFxv_2631 and SFxv_2628 and SFxv_2627 and SFxv_2629) or (SFxv_0885 and SFxv_0882 and SFxv_0883 and SFxv_0886 and SFxv_0884)

241. ornithine transport via ABC system (periplasm) (ORNabcpp), EC 3.6.3.21
   H2O [cytosol] + Ornithine [periplasm] + ATP [cytosol] → Phosphate [cytosol] + H+ [cytosol] + ADP [cytosol] + Ornithine [cytosol]
   Genes: SFxv_2631 and SFxv_2628 and SFxv_2627 and SFxv_2629

242. putrescine transport in via proton symport (PTRCt2pp)
   H+ [periplasm] + Putrescine [periplasm] → Putrescine [cytosol] + H+ [cytosol]
   Genes: SFxv_1474 or SFxv_0666

243. pyridoxamine import (PYDAMtpp)
   Pyridoxamine [periplasm] → Pyridoxamine [cytosol]

244. pyridoxine import (PYDXNtpp)
   Pyridoxine [periplasm] → Pyridoxine [cytosol]

245. pyridoxal import (PYDXtpp)
   Pyridoxal [periplasm] → Pyridoxal [cytosol]

246. Quinate transport (periplasm) (QUIN2tpp)
   Quinate [periplasm] ⇌ Quinate [cytosol]

247. L-rhamnose transport via proton symport (periplasm) (RMNtpp)
   L-Rhamnose [periplasm] + H+ [periplasm] → H+ [cytosol] + L-Rhamnose [cytosol]
   Genes: SFxv_4343

248. L-serine reversible transport via proton symport (periplasm) (SERt2rpp)
   L-Serine [periplasm] + H+ [periplasm] ⇌ L-Serine [cytosol] + H+ [cytosol]
   Genes: SFxv_3082 or SFxv_3463

249. L-serine via sodium symport (periplasm) (SERt4pp)
   Sodium [periplasm] + L-Serine [periplasm] → Sodium [cytosol] + L-Serine [cytosol]
   Genes: SFxv_3436

250. sucrose transport via PEP:Pyr  (periplasm) (SUCptspp)
   Sucrose [periplasm] + Phosphoenolpyruvate [cytosol] → Sucrose 6-phosphate [cytosol] + Pyruvate [cytosol]
   Genes: SFxv_2721 and SFxv_2734 and SFxv_2719 and SFxv_2720

251. D-tartrate transport via proton symport (3 H) (periplasm) (TARTt2_3pp)
   D-tartrate [periplasm] + 3 H+ [periplasm] → 3 H+ [cytosol] + D-tartrate [cytosol]
   Genes: SFxv_4474

252. taurine transport via ABC system (periplasm) (TAURabcpp), EC 3.6.3.36
   H2O [cytosol] + Taurine [periplasm] + ATP [cytosol] → Phosphate [cytosol] + H+ [cytosol] + Taurine [cytosol] + ADP [cytosol]
   Genes: SFxv_0267 and SFxv_0266 and SFxv_0265

253. thiol:disulfide reductase (DsbC) (TDSR1)
   fused thiol:disulfide interchange protein (reduced) [cytosol] + protein disulfide isomerase II (oxidized) [periplasm] → protein disulfide isomerase II (reduced) [periplasm] + fused thiol:disulfide interchange protein (oxidized) [cytosol]
   Genes: SFxv_3158 and SFxv_4679

254. thiol:disulfide reductase (DsbG) (TDSR2)
   fused thiol:disulfide interchange protein (reduced) [cytosol] + periplasmic disulfide isomerase/thiol-disulphide oxidase (oxidized) [periplasm] → periplasmic disulfide isomerase/thiol-disulphide oxidase (reduced) [periplasm] + fused thiol:disulfide interchange protein (oxidized) [cytosol]
   Genes: SFxv_4679 and SFxv_0576

255. thymidine transport in via proton symport (periplasm) (THMDt2pp)
   Thymidine [periplasm] + H+ [periplasm] → Thymidine [cytosol] + H+ [cytosol]
   Genes: SFxv_2705 or SFxv_3242

256. thiamine transport via ABC system (periplasm) (THMabcpp)
   H2O [cytosol] + Thiamin [periplasm] + ATP [cytosol] → Phosphate [cytosol] + H+ [cytosol] + Thiamin [cytosol] + ADP [cytosol]
   Genes: SFxv_0065 and SFxv_0064 and SFxv_0063

257. thymine transport out via proton antiport (periplasm) (THYMt3pp)
   Thymine [cytosol] + H+ [periplasm] → H+ [cytosol] + Thymine [periplasm]

258. L-tryptophan reversible transport via proton symport (periplasm) (TRPt2rpp)
   L-Tryptophan [periplasm] + H+ [periplasm] ⇌ L-Tryptophan [cytosol] + H+ [cytosol]
   Genes: SFxv_3514 or SFxv_4080 or SFxv_1960 or SFxv_0115

259. L-tyrosine reversible transport via proton symport (periplasm) (TYRt2rpp)
   H+ [periplasm] + L-Tyrosine [periplasm] ⇌ H+ [cytosol] + L-Tyrosine [cytosol]
   Genes: SFxv_1960 or SFxv_2181 or SFxv_0115 or SFxv_0535

260. uracil transport in via proton symport (periplasm) (URAt2pp)
   H+ [periplasm] + Uracil [periplasm] → Uracil [cytosol] + H+ [cytosol]
   Genes: SFxv_2795

261. uracil transport in via proton symport, reversible (periplasm) (URAt2rpp)
   H+ [periplasm] + Uracil [periplasm] ⇌ H+ [cytosol] + Uracil [cytosol]
   Genes: SFxv_1095

262. Urea transport via facilitate diffusion (periplasm) (UREAtpp)
   Urea [periplasm] ⇌ Urea [cytosol]
   Genes: SFxv_4366

263. uridine transport in via proton symport (periplasm) (URIt2pp)
   Uridine [periplasm] + H+ [periplasm] → H+ [cytosol] + Uridine [cytosol]
   Genes: SFxv_2705 or SFxv_3242

264. L-valine transport via ABC system (periplasm) (VALabcpp)
   H2O [cytosol] + L-Valine [periplasm] + ATP [cytosol] → Phosphate [cytosol] + H+ [cytosol] + L-Valine [cytosol] + ADP [cytosol]
   Genes: SFxv_3788 and SFxv_3789 and SFxv_3791 and SFxv_3794 and SFxv_3790

265. L-valine reversible transport via proton symport (periplasm) (VALt2rpp)
   L-Valine [periplasm] + H+ [periplasm] ⇌ L-Valine [cytosol] + H+ [cytosol]
   Genes: SFxv_0378 or (SFxv_2973 and SFxv_2972)

266. xanthine transport in via proton symport (periplasm) (XANt2pp)
   H+ [periplasm] + Xanthine [periplasm] → Xanthine [cytosol] + H+ [cytosol]
   Genes: SFxv_4022

267. xanthine reversible transport (periplasm) (XANtpp)
   Xanthine [periplasm] ⇌ Xanthine [cytosol]

268. D-xylose transport in via proton symport (periplasm) (XYLt2pp)
   D-Xylose [periplasm] + H+ [periplasm] → H+ [cytosol] + D-Xylose [cytosol]
   Genes: SFxv_4550

269. hexanoate transport via proton symport, reversible (periplasm) (HEXt2rpp)
   Hexanoate (n-C6:0) [periplasm] + H+ [periplasm] ⇌ H+ [cytosol] + Hexanoate (n-C6:0) [cytosol]

270. 4-hydroxy-L-threonine transport (4HTHRtrpp)
   4-Hydroxy-L-threonine [periplasm] + H+ [periplasm] ⇌ H+ [cytosol] + 4-Hydroxy-L-threonine [cytosol]
   Genes: SFxv_3463

271. 1-deoxy-d-xyluose transport (DXYLUDtpp)
   1-deoxy-D-xylulose [periplasm] + H+ [periplasm] → H+ [cytosol] + 1-deoxy-D-xylulose [cytosol]

272. N-Acetyl-D-galactosamine transport via PEP:Pyr PTS  (periplasm) (ACGALptspp)
   N-Acetyl-D-galactosamine [periplasm] + Phosphoenolpyruvate [cytosol] → Pyruvate [cytosol] + N Acetyl D galactosamine 6 phosphate [cytosol]
   Genes: SFxv_3479 and SFxv_3480 and SFxv_3480 and SFxv_3481 and SFxv_3482

273. L-arabinose transport via proton symport (periplasm) (ARBt2rpp)
   L-Arabinose [periplasm] + H+ [periplasm] ⇌ H+ [cytosol] + L-Arabinose [cytosol]
   Genes: SFxv_3125

274. L-arabinose transport via proton antiport (periplasm) (ARBt3ipp)
   L-Arabinose [cytosol] + H+ [periplasm] → H+ [cytosol] + L-Arabinose [periplasm]
   Genes: SFxv_1756

275. Lysine/Cadaverine antiporter (periplasm) (CADVtpp)
   1,5-Diaminopentane [cytosol] + L-Lysine [periplasm] + H+ [periplasm] → H+ [cytosol] + 1,5-Diaminopentane [periplasm] + L-Lysine [cytosol]
   Genes: SFxv_4675

276. L-lysine transport out via proton antiport (cytoplasm to periplasm) (LYSt3pp)
   L-Lysine [cytosol] + H+ [periplasm] → H+ [cytosol] + L-Lysine [periplasm]
   Genes: SFxv_3187

277. L-lysine transport via ABC system (periplasm) (LYSabcpp), EC 3.6.3.21
   H2O [cytosol] + L-Lysine [periplasm] + ATP [cytosol] → Phosphate [cytosol] + H+ [cytosol] + ADP [cytosol] + L-Lysine [cytosol]
   Genes: SFxv_2631 and SFxv_2628 and SFxv_2627 and SFxv_2629

278. L-lysine transport in via proton symport (periplasm) (LYSt2pp)
   L-Lysine [periplasm] + H+ [periplasm] → H+ [cytosol] + L-Lysine [cytosol]
   Genes: SFxv_2474

279. D-carnitine transport via ABC system (periplasm) (CRNDabcpp)
   H2O [cytosol] + D-Carnitine [periplasm] + ATP [cytosol] → D-Carnitine [cytosol] + H+ [cytosol] + ADP [cytosol] + Phosphate [cytosol]
   Genes: SFxv_2967 and SFxv_2968 and SFxv_2969

280. D-carnitine outward transport (H+ antiport) (CRNDt2rpp)
   D-Carnitine [periplasm] + H+ [periplasm] ⇌ D-Carnitine [cytosol] + H+ [cytosol]
   Genes: SFxv_4486

281. L-carnitine/D-carnitine antiporter (periplasm) (CRNt8pp)
   L-Carnitine [periplasm] + D-Carnitine [cytosol] → L-Carnitine [cytosol] + D-Carnitine [periplasm]
   Genes: SFxv_0038

282. L-cysteine export via ABC system (cytoplasm to periplasm) (CYSabc2pp), EC 3.6.3.21
   H2O [cytosol] + ATP [cytosol] + L-Cysteine [cytosol] → Phosphate [cytosol] + H+ [cytosol] + ADP [cytosol] + L-Cysteine [periplasm]
   Genes: SFxv_0915 and SFxv_0916

283. L-cysteine uptake via ABC system (periplasm) (CYSabcpp), EC 3.6.3.21
   H2O [cytosol] + L-Cysteine [periplasm] + ATP [cytosol] → Phosphate [cytosol] + H+ [cytosol] + L-Cysteine [cytosol] + ADP [cytosol]

284. L-cysteine export via facilitated transport (CYStpp)
   L-Cysteine [cytosol] → L-Cysteine [periplasm]
   Genes: SFxv_2897 or SFxv_1751

285. formate transport via proton symport (uptake only, periplasm) (FORt2pp)
   Formate [periplasm] + H+ [periplasm] → H+ [cytosol] + Formate [cytosol]
   Genes: SFxv_0974

286. formate transport via diffusion (cytoplasm to periplasm) (FORtppi)
   Formate [cytosol] → Formate [periplasm]
   Genes: SFxv_0974

287. glutathione export via ABC system (cytoplasm to periplasm) (GTHRDabc2pp)
   H2O [cytosol] + Reduced glutathione [cytosol] + ATP [cytosol] → H+ [cytosol] + ADP [cytosol] + Phosphate [cytosol] + Reduced glutathione [periplasm]
   Genes: SFxv_0915 and SFxv_0916

288. Reduced glutathione via ABC system (periplasm) (GTHRDabcpp)
   H2O [cytosol] + Reduced glutathione [periplasm] + ATP [cytosol] → Reduced glutathione [cytosol] + H+ [cytosol] + ADP [cytosol] + Phosphate [cytosol]
   Genes: SFxv_0849 and SFxv_0850 and SFxv_0851 and SFxv_0852

289. melibiose transport in via symport (periplasm) (MELIBt2pp)
   Melibiose [periplasm] + H+ [periplasm] → Melibiose [cytosol] + H+ [cytosol]
   Genes: SFxv_4477

290. melibiose transport in via antiport (periplasm) (MELIBt3ipp)
   H+ [periplasm] + Melibiose [cytosol] → H+ [cytosol] + Melibiose [periplasm]
   Genes: SFxv_1756

291. spermidine transport via ABC system (periplasm) (SPMDabcpp), EC 3.6.3.31
   H2O [cytosol] + Spermidine [periplasm] + ATP [cytosol] → Phosphate [cytosol] + H+ [cytosol] + ADP [cytosol] + Spermidine [cytosol]
   Genes: SFxv_1281 and SFxv_1280 and SFxv_1279 and SFxv_1278

292. spermidine transport out via proton antiport (periplasm) (SPMDt3pp)
   Spermidine [cytosol] + H+ [periplasm] → H+ [cytosol] + Spermidine [periplasm]
   Genes: SFxv_1816 and SFxv_1817

293. L-threonine transport via ABC system (periplasm) (THRabcpp)
   H2O [cytosol] + L-Threonine [periplasm] + ATP [cytosol] → Phosphate [cytosol] + H+ [cytosol] + ADP [cytosol] + L-Threonine [cytosol]
   Genes: SFxv_3788 and SFxv_3789 and SFxv_3791 and SFxv_3794 and SFxv_3790

294. L-threonine efflux transport via proton antiport (periplasm) (THRt2pp)
   L-Threonine [cytosol] + H+ [periplasm] → L-Threonine [periplasm] + H+ [cytosol]
   Genes: SFxv_0832 or SFxv_4252

295. L-threonine reversible transport via proton symport (periplasm) (THRt2rpp)
   L-Threonine [periplasm] + H+ [periplasm] ⇌ H+ [cytosol] + L-Threonine [cytosol]
   Genes: SFxv_3463

296. L-threonine  via sodium symport (periplasm) (THRt4pp)
   L-Threonine [periplasm] + Sodium [periplasm] → L-Threonine [cytosol] + Sodium [cytosol]
   Genes: SFxv_3436

297. D-arabinose transport via proton symport (periplasm) (DARBt2rpp)
   D-Arabinose [periplasm] + H+ [periplasm] ⇌ H+ [cytosol] + D-Arabinose [cytosol]
   Genes: SFxv_3125

298. D-arabinose transport via proton antiport (periplasm) (DARBt3ipp)
   D-Arabinose [cytosol] + H+ [periplasm] → D-Arabinose [periplasm] + H+ [cytosol]
   Genes: SFxv_1756